One subsystem of Mannheimia succiniciproducens MBEL55E SEED model (ModelSEED/ProjectNotebooks), a genome-scale metabolic model of [Mannheimia] succiniciproducens MBEL55E: 5 reactions and 6 genes.

1. D-Glyceraldehyde-3-phosphate:NAD+ oxidoreductase(phosphorylating), EC 1.2.1.12
   NAD + Phosphate + Glyceraldehyde3-phosphate <-> NADH + 1,3-Bisphospho-D-glycerate  (cytosol)
   Genes: peg.1631

2. ATP:3-phospho-D-glycerate 1-phosphotransferase, EC 2.7.2.3
   ATP + H+ + 3-Phosphoglycerate <-> ADP + 1,3-Bisphospho-D-glycerate  (cytosol)
   Genes: peg.235

3. 2-Phospho-D-glycerate 2,3-phosphomutase, EC 5.4.2.1
   2-Phospho-D-glycerate <-> 3-Phosphoglycerate  (cytosol)
   Genes: peg.2181

4. 2-Phospho-D-glycerate hydro-lyase, EC 4.2.1.11
   2-Phospho-D-glycerate <-> H2O + Phosphoenolpyruvate  (cytosol)
   Genes: peg.246

5. D-Fructose-1,6-bisphosphate 1-phosphohydrolase, EC 3.1.3.11
   H2O + D-fructose-1,6-bisphosphate -> Phosphate + H+ + D-fructose-6-phosphate  (cytosol)
   Genes: peg.1519 or peg.2124

Genes: peg.1631, peg.2181, peg.246, peg.235, peg.1519, peg.2124

Subsystem: Glycolysis and Gluconeogenesis